# Cardiolipin Biosynthesis CL(18:1(11Z)/16:1(9Z)/18:1(11Z)/20:4(5Z,8Z,11Z,14Z)) (SMP0028462, PW029339)

Organism: Homo sapiens
Category: Metabolite Pathway / Metabolic

## Description
Cardiolipin (CL) is an important component of the inner mitochondrial membrane where it constitutes about 20% of the total lipid composition. It is essential for the optimal function of numerous enzymes that are involved in mitochondrial energy metabolism. (Wikipedia) Cardiolipin biosynthesis occurs mainly in the mitochondria, but there also exists an alternative synthesis route for CDP-diacylglycerol that takes place in the endoplasmic reticulum. This second route may supplement this pathway. All membrane-localized enzymes are coloured dark green in the image. First, dihydroxyacetone phosphate (or glycerone phosphate) from glycolysis is used by the cytosolic enzyme glycerol-3-phosphate dehydrogenase [NAD(+)] to synthesize sn-glycerol 3-phosphate. Second, the mitochondrial outer membrane enzyme glycerol-3-phosphate acyltransferase esterifies an acyl-group to the sn-1 position of sn-glycerol 3-phosphate to form 1-acyl-sn-glycerol 3-phosphate (lysophosphatidic acid or LPA). Third, the enzyme 1-acyl-sn-glycerol-3-phosphate acyltransferase converts LPA into phosphatidic acid (PA or 1,2-diacyl-sn-glycerol 3-phosphate) by esterifying an acyl-group to the sn-2 position of the glycerol backbone. PA is then transferred to the inner mitochondrial membrane to continue cardiolipin synthesis. Fourth, magnesium-dependent phosphatidate cytidylyltransferase catalyzes the conversion of PA into CDP-diacylglycerol. Fifth, CDP-diacylglycerol--glycerol-3-phosphate 3-phosphatidyltransferase synthesizes phosphatidylglycerophosphate (PGP). Sixth, phosphatidylglycerophosphatase and protein-tyrosine phosphatase dephosphorylates PGP to form phosphatidylglycerol (PG). Last, cardiolipin synthase catalyzes the synthesis of cardiolipin by transferring a phosphatidyl group from a second CDP-diacylglycerol to PG. It requires a divalent metal cation cofactor.

## Reactions
1. NADH + Dihydroxyacetone phosphate + Hydrogen Ion => NAD + Glycerol 3-phosphate; enzyme: Glycerol-3-phosphate dehydrogenase [NAD(+)], cytoplasmic (GPD1)
2. Glycerol 3-phosphate + cis-Vaccenoyl-CoA => Coenzyme A + LPA(18:1(11Z)/0:0); enzyme: Glycerol-3-phosphate acyltransferase 1, mitochondrial (GPAM)
3. Palmitoleyl-CoA + LPA(18:1(11Z)/0:0) => Coenzyme A + PA(18:1(11Z)/16:1(9Z)); enzyme: 1-acyl-sn-glycerol-3-phosphate acyltransferase epsilon (AGPAT5)
4. Cytidine triphosphate + PA(18:1(11Z)/16:1(9Z)) => CDP-DG(18:1(11Z)/16:1(9Z)) + Pyrophosphate; enzyme: Phosphatidate cytidylyltransferase 2 (CDS2); EC 2.7.7.41
5. CDP-DG(18:1(11Z)/16:1(9Z)) + Glycerol 3-phosphate => Cytidine monophosphate + PGP(18:1(11Z)/16:1(9Z)); enzyme: CDP-diacylglycerol--glycerol-3-phosphate 3-phosphatidyltransferase, mitochondrial (PGS1); EC 2.7.8.5
6. Water + PGP(18:1(11Z)/16:1(9Z)) => PG(18:1(11Z)/16:1(9Z)) + Phosphate; enzyme: Phosphatidylglycerophosphatase and protein-tyrosine phosphatase 1 (PTPMT1)
7. PG(18:1(11Z)/16:1(9Z)) + CDP-DG(18:1(11Z)/20:4(5Z,8Z,11Z,14Z)) => Cytidine monophosphate + CL(18:1(11Z)/16:1(9Z)/18:1(11Z)/20:4(5Z,8Z,11Z,14Z)); enzyme: Cardiolipin synthase (CRLS1)

## Linked pathways
Glycolysis via Dihydroxyacetone phosphate

## Proteins
Phosphatidate cytidylyltransferase 2 (CDS2, O95674); Cardiolipin synthase (CRLS1, Q9UJA2); CDP-diacylglycerol--glycerol-3-phosphate 3-phosphatidyltransferase, mitochondrial (PGS1, Q32NB8); Glycerol-3-phosphate acyltransferase 1, mitochondrial (GPAM, Q9HCL2); Glycerol-3-phosphate dehydrogenase [NAD(+)], cytoplasmic (GPD1, P21695); Phosphatidylglycerophosphatase and protein-tyrosine phosphatase 1 (PTPMT1, Q8WUK0); 1-acyl-sn-glycerol-3-phosphate acyltransferase epsilon (AGPAT5, Q9NUQ2)

## Metabolites
CDP-DG(18:1(11Z)/16:1(9Z)); CDP-DG(18:1(11Z)/20:4(5Z,8Z,11Z,14Z)); CL(18:1(11Z)/16:1(9Z)/18:1(11Z)/20:4(5Z,8Z,11Z,14Z)); Coenzyme A; Cytidine monophosphate; Cytidine triphosphate; Dihydroxyacetone phosphate; Glycerol 3-phosphate; Hydrogen Ion; LPA(18:1(11Z)/0:0); NAD; NADH; PA(18:1(11Z)/16:1(9Z)); PG(18:1(11Z)/16:1(9Z)); PGP(18:1(11Z)/16:1(9Z)); Palmitoleyl-CoA; Phosphate; Pyrophosphate; Water; cis-Vaccenoyl-CoA

## References
PMID 16678169, PMID 21173190, PMID 22409430, PMID 18238778, PMID 16460752, PMID 24549054, PMID 7772607, PMID 14702039, PMID 17974005